One subsystem of Neisseria gonorrhoeae FA 1090 (ModelSEED/ProjectNotebooks), a genome-scale metabolic model of Neisseria gonorrhoeae FA 1090: 10 reactions and 8 genes.
The model file names no subsystems; reactions are grouped by the subsystem or pathway that their identifiers have in BiGG, VMH, KEGG or MetaCyc, so a group may be only a fragment of its pathway.

- L-Malate <-> H2O + Fumarate in the cytosol. (S)-Malate hydro-lyase (EC 4.2.1.2), encoded by peg_1216.
- Isocitrate <-> H2O + cis-Aconitate in the cytosol. isocitrate hydro-lyase (EC 4.2.1.3), encoded by peg_1090.
- Citrate <-> H2O + cis-Aconitate in the cytosol. citrate hydro-lyase (EC 4.2.1.3, 4.2.1.4), encoded by peg_1090.
- Isocitrate + NADP <-> NADPH + H+ + Oxalosuccinate in the cytosol. Isocitrate:NADP+ oxidoreductase (decarboxylating) (EC 1.1.1.42), encoded by peg_1260.
- H+ + Oxalosuccinate -> 2-Oxoglutarate + CO2 in the cytosol. Oxalosuccinate:NADP+ oxidoreductase (decarboxylating) (EC 1.1.1.42, 4.1.1.-), encoded by peg_1260.
- 2-Oxoglutarate + H+ + TPP -> CO2 + 3-Carboxy-1-hydroxypropyl-ThPP in the cytosol. 2-Oxoglutarate:Thiamin diphosphate 2-oxidoreductase(decarboxylating (EC 1.2.4.2), encoded by peg_358.
- 3-Carboxy-1-hydroxypropyl-ThPP + Lipoamide <-> S-Succinyldihydrolipoamide + TPP in the cytosol. 3-Carboxy-1-hydroxypropyl-ThPP:lipoamde (EC 1.2.4.2), encoded by peg_358.
- Succinyl-CoA + Dihydrolipoamide <-> S-Succinyldihydrolipoamide + CoA in the cytosol. succinyl-CoA:enzyme N6-(dihydrolipoyl)lysine S-succinyltransferase (EC 2.3.1.61), encoded by peg_357.
- ATP + Succinate + CoA <-> Phosphate + Succinyl-CoA + ADP in the cytosol. Succinate:CoA ligase (ADP-forming) (EC 6.2.1.5), encoded by peg_353 and peg_354.
- H2O + Acetyl-CoA + Oxaloacetate -> H+ + Citrate + CoA in the cytosol. Citrate oxaloacetate-lyase ((pro-3S)-CH2COO- -> acetyl-CoA) (EC 2.3.3.1, 2.3.3.16, 2.3.3.3), encoded by peg_359.

Subsystem: Citrate cycle (TCA cycle)